One subsystem of Model Exported from COBRA Toolbox (emilpaulitz/PCM), a genome-scale metabolic model of an organism or community that the file does not name: 1231 reactions and 67 genes (part 13 of 46).

- 2 H2O, water [chloroplast] + 4 H+, proton [chloroplast] + 4 Photon [chloroplast] + 2 Plastoquinone-9 [chloroplast] + 0.0101535 prot_G00236 [chloroplast] + 0.00851752 prot_G00247 [chloroplast] + 0.0043989 prot_G00294 [chloroplast] + 0.00585607 prot_G00357 [chloroplast] + 0.00411388 prot_G00602 [chloroplast] + 0.00354605 prot_G00645 [chloroplast] + 0.00334461 prot_G00899 [chloroplast] + 0.00721216 prot_G00996 [chloroplast] + 0.0106338 prot_G01424 [chloroplast] + 0.0266649 prot_G01579 [chloroplast] + 0.0170967 prot_G01637 [chloroplast] + 0.0033811 prot_G01701 [chloroplast] + 0.0118793 prot_G01704 [chloroplast] + 0.0144323 prot_P56761 [chloroplast] + 0.00342562 prot_P56779 [chloroplast] + 0.00150243 prot_P56781 [chloroplast] + 0.0025454 prot_P56782 [chloroplast] + 0.00239724 prot_P56790 [chloroplast] + 0.00163125 prot_P60129 [chloroplast] + 0.00139477 prot_P61839 [chloroplast] + 0.00161446 prot_P62095 [chloroplast] + 0.00152104 prot_P62100 [chloroplast] + 0.00138054 prot_P62109 [chloroplast] + 0.00172321 prot_P62113 [chloroplast] -> O2, oxygen [chloroplast] + 4 H+, proton [thylakoidLumen] + 2 Plastoquinol-9 [chloroplast]. photosystem II (EC 1.10.3.9), encoded by ATSah_0_CG10040 and ATSah_0_CG10480 and ATSah_0_CG10890 and ATSah_0_CG10980 and ATSah_0_1G15510 and ATSah_0_1G42560 and ATSah_0_1G60130 and ATSah_0_1G70900 and ATSah_0_2G15380 and ATSah_0_2G30860 and ATSah_0_3G30240 and ATSah_0_4G29200 and ATSah_0_5G64760 and AtCg00070 and AtCg00080 and AtCg00220 and AtCg00270 and AtCg00300 and AtCg00550 and AtCg00560 and AtCg00570 and AtCg00580 and AtCg00690 and AtCg00700.
- 2 H2O, water [chloroplast] + 4 H+, proton [chloroplast] + 4 Photon [chloroplast] + 2 Plastoquinone-9 [chloroplast] + 0.0101535 prot_G00236 [chloroplast] + 0.00851752 prot_G00247 [chloroplast] + 0.0043989 prot_G00294 [chloroplast] + 0.00585607 prot_G00357 [chloroplast] + 0.00411388 prot_G00602 [chloroplast] + 0.00354605 prot_G00645 [chloroplast] + 0.00334461 prot_G00899 [chloroplast] + 0.00721216 prot_G00996 [chloroplast] + 0.0106338 prot_G01424 [chloroplast] + 0.0266649 prot_G01579 [chloroplast] + 0.0033811 prot_G01591 [chloroplast] + 0.0118793 prot_G01704 [chloroplast] + 0.0170967 prot_G01712 [chloroplast] + 0.0144323 prot_P56761 [chloroplast] + 0.00342562 prot_P56779 [chloroplast] + 0.00150243 prot_P56781 [chloroplast] + 0.0025454 prot_P56782 [chloroplast] + 0.00239724 prot_P56790 [chloroplast] + 0.00163125 prot_P60129 [chloroplast] + 0.00139477 prot_P61839 [chloroplast] + 0.00161446 prot_P62095 [chloroplast] + 0.00152104 prot_P62100 [chloroplast] + 0.00138054 prot_P62109 [chloroplast] + 0.00172321 prot_P62113 [chloroplast] -> O2, oxygen [chloroplast] + 4 H+, proton [thylakoidLumen] + 2 Plastoquinol-9 [chloroplast]. photosystem II (EC 1.10.3.9), encoded by ATSah_0_CG10040 and ATSah_0_CG10480 and ATSah_0_CG10880 and ATSah_0_CG10990 and ATSah_0_1G15510 and ATSah_0_1G42560 and ATSah_0_1G60130 and ATSah_0_1G70900 and ATSah_0_2G15380 and ATSah_0_2G30860 and ATSah_0_3G30240 and ATSah_0_4G29200 and ATSah_0_5G64760 and AtCg00070 and AtCg00080 and AtCg00220 and AtCg00270 and AtCg00300 and AtCg00550 and AtCg00560 and AtCg00570 and AtCg00580 and AtCg00690 and AtCg00700.
- 2 H2O, water [chloroplast] + 4 H+, proton [chloroplast] + 4 Photon [chloroplast] + 2 Plastoquinone-9 [chloroplast] + 0.0101535 prot_G00236 [chloroplast] + 0.00851752 prot_G00247 [chloroplast] + 0.0043989 prot_G00294 [chloroplast] + 0.00585607 prot_G00357 [chloroplast] + 0.00411388 prot_G00602 [chloroplast] + 0.00354605 prot_G00645 [chloroplast] + 0.00334461 prot_G00899 [chloroplast] + 0.00721216 prot_G00996 [chloroplast] + 0.0106338 prot_G01424 [chloroplast] + 0.0266649 prot_G01623 [chloroplast] + 0.0033811 prot_G01701 [chloroplast] + 0.0118793 prot_G01704 [chloroplast] + 0.0170967 prot_G01712 [chloroplast] + 0.0144323 prot_P56761 [chloroplast] + 0.00342562 prot_P56779 [chloroplast] + 0.00150243 prot_P56781 [chloroplast] + 0.0025454 prot_P56782 [chloroplast] + 0.00239724 prot_P56790 [chloroplast] + 0.00163125 prot_P60129 [chloroplast] + 0.00139477 prot_P61839 [chloroplast] + 0.00161446 prot_P62095 [chloroplast] + 0.00152104 prot_P62100 [chloroplast] + 0.00138054 prot_P62109 [chloroplast] + 0.00172321 prot_P62113 [chloroplast] -> O2, oxygen [chloroplast] + 4 H+, proton [thylakoidLumen] + 2 Plastoquinol-9 [chloroplast]. photosystem II (EC 1.10.3.9), encoded by ATSah_0_CG10040 and ATSah_0_CG10560 and ATSah_0_CG10880 and ATSah_0_CG10890 and ATSah_0_1G15510 and ATSah_0_1G42560 and ATSah_0_1G60130 and ATSah_0_1G70900 and ATSah_0_2G15380 and ATSah_0_2G30860 and ATSah_0_3G30240 and ATSah_0_4G29200 and ATSah_0_5G64760 and AtCg00070 and AtCg00080 and AtCg00220 and AtCg00270 and AtCg00300 and AtCg00550 and AtCg00560 and AtCg00570 and AtCg00580 and AtCg00690 and AtCg00700.
- 2 H2O, water [chloroplast] + 4 H+, proton [chloroplast] + 4 Photon [chloroplast] + 2 Plastoquinone-9 [chloroplast] + 0.0101535 prot_G00236 [chloroplast] + 0.00851752 prot_G00247 [chloroplast] + 0.0043989 prot_G00294 [chloroplast] + 0.00585607 prot_G00357 [chloroplast] + 0.00411388 prot_G00602 [chloroplast] + 0.00354605 prot_G00645 [chloroplast] + 0.00334461 prot_G00899 [chloroplast] + 0.00721216 prot_G00996 [chloroplast] + 0.0106338 prot_G01424 [chloroplast] + 0.0170967 prot_G01606 [chloroplast] + 0.0118793 prot_G01662 [chloroplast] + 0.0033811 prot_G01701 [chloroplast] + 0.0266649 prot_G01748 [chloroplast] + 0.0144323 prot_P56761 [chloroplast] + 0.00342562 prot_P56779 [chloroplast] + 0.00150243 prot_P56781 [chloroplast] + 0.0025454 prot_P56782 [chloroplast] + 0.00239724 prot_P56790 [chloroplast] + 0.00163125 prot_P60129 [chloroplast] + 0.00139477 prot_P61839 [chloroplast] + 0.00161446 prot_P62095 [chloroplast] + 0.00152104 prot_P62100 [chloroplast] + 0.00138054 prot_P62109 [chloroplast] + 0.00172321 prot_P62113 [chloroplast] -> O2, oxygen [chloroplast] + 4 H+, proton [thylakoidLumen] + 2 Plastoquinol-9 [chloroplast]. photosystem II (EC 1.10.3.9), encoded by ATSah_0_CG10150 and ATSah_0_CG10210 and ATSah_0_CG10890 and ATSah_0_CG11090 and ATSah_0_1G15510 and ATSah_0_1G42560 and ATSah_0_1G60130 and ATSah_0_1G70900 and ATSah_0_2G15380 and ATSah_0_2G30860 and ATSah_0_3G30240 and ATSah_0_4G29200 and ATSah_0_5G64760 and AtCg00070 and AtCg00080 and AtCg00220 and AtCg00270 and AtCg00300 and AtCg00550 and AtCg00560 and AtCg00570 and AtCg00580 and AtCg00690 and AtCg00700.
- 2 H2O, water [chloroplast] + 4 H+, proton [chloroplast] + 4 Photon [chloroplast] + 2 Plastoquinone-9 [chloroplast] + 0.0101535 prot_G00236 [chloroplast] + 0.00851752 prot_G00247 [chloroplast] + 0.0043989 prot_G00294 [chloroplast] + 0.00585607 prot_G00357 [chloroplast] + 0.00411388 prot_G00602 [chloroplast] + 0.00354605 prot_G00645 [chloroplast] + 0.00334461 prot_G00899 [chloroplast] + 0.00721216 prot_G00996 [chloroplast] + 0.0106338 prot_G01424 [chloroplast] + 0.0033811 prot_G01591 [chloroplast] + 0.0170967 prot_G01606 [chloroplast] + 0.0118793 prot_G01693 [chloroplast] + 0.0266649 prot_G01737 [chloroplast] + 0.0144323 prot_P56761 [chloroplast] + 0.00342562 prot_P56779 [chloroplast] + 0.00150243 prot_P56781 [chloroplast] + 0.0025454 prot_P56782 [chloroplast] + 0.00239724 prot_P56790 [chloroplast] + 0.00163125 prot_P60129 [chloroplast] + 0.00139477 prot_P61839 [chloroplast] + 0.00161446 prot_P62095 [chloroplast] + 0.00152104 prot_P62100 [chloroplast] + 0.00138054 prot_P62109 [chloroplast] + 0.00172321 prot_P62113 [chloroplast] -> O2, oxygen [chloroplast] + 4 H+, proton [thylakoidLumen] + 2 Plastoquinol-9 [chloroplast]. photosystem II (EC 1.10.3.9), encoded by ATSah_0_CG10660 and ATSah_0_CG10990 and ATSah_0_CG11090 and ATSah_0_CG11420 and ATSah_0_1G15510 and ATSah_0_1G42560 and ATSah_0_1G60130 and ATSah_0_1G70900 and ATSah_0_2G15380 and ATSah_0_2G30860 and ATSah_0_3G30240 and ATSah_0_4G29200 and ATSah_0_5G64760 and AtCg00070 and AtCg00080 and AtCg00220 and AtCg00270 and AtCg00300 and AtCg00550 and AtCg00560 and AtCg00570 and AtCg00580 and AtCg00690 and AtCg00700.
- 2 H2O, water [chloroplast] + 4 H+, proton [chloroplast] + 4 Photon [chloroplast] + 2 Plastoquinone-9 [chloroplast] + 0.0101535 prot_G00236 [chloroplast] + 0.00851752 prot_G00247 [chloroplast] + 0.0043989 prot_G00294 [chloroplast] + 0.00585607 prot_G00357 [chloroplast] + 0.00411388 prot_G00602 [chloroplast] + 0.00354605 prot_G00645 [chloroplast] + 0.00334461 prot_G00899 [chloroplast] + 0.00721216 prot_G00996 [chloroplast] + 0.0106338 prot_G01424 [chloroplast] + 0.0118793 prot_G01662 [chloroplast] + 0.0033811 prot_G01673 [chloroplast] + 0.0170967 prot_G01712 [chloroplast] + 0.0266649 prot_G01748 [chloroplast] + 0.0144323 prot_P56761 [chloroplast] + 0.00342562 prot_P56779 [chloroplast] + 0.00150243 prot_P56781 [chloroplast] + 0.0025454 prot_P56782 [chloroplast] + 0.00239724 prot_P56790 [chloroplast] + 0.00163125 prot_P60129 [chloroplast] + 0.00139477 prot_P61839 [chloroplast] + 0.00161446 prot_P62095 [chloroplast] + 0.00152104 prot_P62100 [chloroplast] + 0.00138054 prot_P62109 [chloroplast] + 0.00172321 prot_P62113 [chloroplast] -> O2, oxygen [chloroplast] + 4 H+, proton [thylakoidLumen] + 2 Plastoquinol-9 [chloroplast]. photosystem II (EC 1.10.3.9), encoded by ATSah_0_CG10150 and ATSah_0_CG10210 and ATSah_0_CG10880 and ATSah_0_CG11100 and ATSah_0_1G15510 and ATSah_0_1G42560 and ATSah_0_1G60130 and ATSah_0_1G70900 and ATSah_0_2G15380 and ATSah_0_2G30860 and ATSah_0_3G30240 and ATSah_0_4G29200 and ATSah_0_5G64760 and AtCg00070 and AtCg00080 and AtCg00220 and AtCg00270 and AtCg00300 and AtCg00550 and AtCg00560 and AtCg00570 and AtCg00580 and AtCg00690 and AtCg00700.
- 2 H2O, water [chloroplast] + 4 H+, proton [chloroplast] + 4 Photon [chloroplast] + 2 Plastoquinone-9 [chloroplast] + 0.0101535 prot_G00236 [chloroplast] + 0.00851752 prot_G00247 [chloroplast] + 0.0043989 prot_G00294 [chloroplast] + 0.00585607 prot_G00357 [chloroplast] + 0.00411388 prot_G00602 [chloroplast] + 0.00354605 prot_G00645 [chloroplast] + 0.00334461 prot_G00899 [chloroplast] + 0.00721216 prot_G00996 [chloroplast] + 0.0106338 prot_G01424 [chloroplast] + 0.0033811 prot_G01591 [chloroplast] + 0.0170967 prot_G01637 [chloroplast] + 0.0118793 prot_G01662 [chloroplast] + 0.0266649 prot_G01748 [chloroplast] + 0.0144323 prot_P56761 [chloroplast] + 0.00342562 prot_P56779 [chloroplast] + 0.00150243 prot_P56781 [chloroplast] + 0.0025454 prot_P56782 [chloroplast] + 0.00239724 prot_P56790 [chloroplast] + 0.00163125 prot_P60129 [chloroplast] + 0.00139477 prot_P61839 [chloroplast] + 0.00161446 prot_P62095 [chloroplast] + 0.00152104 prot_P62100 [chloroplast] + 0.00138054 prot_P62109 [chloroplast] + 0.00172321 prot_P62113 [chloroplast] -> O2, oxygen [chloroplast] + 4 H+, proton [thylakoidLumen] + 2 Plastoquinol-9 [chloroplast]. photosystem II (EC 1.10.3.9), encoded by ATSah_0_CG10150 and ATSah_0_CG10210 and ATSah_0_CG10980 and ATSah_0_CG10990 and ATSah_0_1G15510 and ATSah_0_1G42560 and ATSah_0_1G60130 and ATSah_0_1G70900 and ATSah_0_2G15380 and ATSah_0_2G30860 and ATSah_0_3G30240 and ATSah_0_4G29200 and ATSah_0_5G64760 and AtCg00070 and AtCg00080 and AtCg00220 and AtCg00270 and AtCg00300 and AtCg00550 and AtCg00560 and AtCg00570 and AtCg00580 and AtCg00690 and AtCg00700.
- 2 H2O, water [chloroplast] + 4 H+, proton [chloroplast] + 4 Photon [chloroplast] + 2 Plastoquinone-9 [chloroplast] + 0.0101535 prot_G00236 [chloroplast] + 0.00851752 prot_G00247 [chloroplast] + 0.0043989 prot_G00294 [chloroplast] + 0.00585607 prot_G00357 [chloroplast] + 0.00411388 prot_G00602 [chloroplast] + 0.00354605 prot_G00645 [chloroplast] + 0.00334461 prot_G00899 [chloroplast] + 0.00721216 prot_G00996 [chloroplast] + 0.0106338 prot_G01424 [chloroplast] + 0.0033811 prot_G01591 [chloroplast] + 0.0170967 prot_G01606 [chloroplast] + 0.0118793 prot_G01704 [chloroplast] + 0.0266649 prot_G01748 [chloroplast] + 0.0144323 prot_P56761 [chloroplast] + 0.00342562 prot_P56779 [chloroplast] + 0.00150243 prot_P56781 [chloroplast] + 0.0025454 prot_P56782 [chloroplast] + 0.00239724 prot_P56790 [chloroplast] + 0.00163125 prot_P60129 [chloroplast] + 0.00139477 prot_P61839 [chloroplast] + 0.00161446 prot_P62095 [chloroplast] + 0.00152104 prot_P62100 [chloroplast] + 0.00138054 prot_P62109 [chloroplast] + 0.00172321 prot_P62113 [chloroplast] -> O2, oxygen [chloroplast] + 4 H+, proton [thylakoidLumen] + 2 Plastoquinol-9 [chloroplast]. photosystem II (EC 1.10.3.9), encoded by ATSah_0_CG10040 and ATSah_0_CG10210 and ATSah_0_CG10990 and ATSah_0_CG11090 and ATSah_0_1G15510 and ATSah_0_1G42560 and ATSah_0_1G60130 and ATSah_0_1G70900 and ATSah_0_2G15380 and ATSah_0_2G30860 and ATSah_0_3G30240 and ATSah_0_4G29200 and ATSah_0_5G64760 and AtCg00070 and AtCg00080 and AtCg00220 and AtCg00270 and AtCg00300 and AtCg00550 and AtCg00560 and AtCg00570 and AtCg00580 and AtCg00690 and AtCg00700.
- 2 H2O, water [chloroplast] + 4 H+, proton [chloroplast] + 4 Photon [chloroplast] + 2 Plastoquinone-9 [chloroplast] + 0.0101535 prot_G00236 [chloroplast] + 0.00851752 prot_G00247 [chloroplast] + 0.0043989 prot_G00294 [chloroplast] + 0.00585607 prot_G00357 [chloroplast] + 0.00411388 prot_G00602 [chloroplast] + 0.00354605 prot_G00645 [chloroplast] + 0.00334461 prot_G00899 [chloroplast] + 0.00721216 prot_G00996 [chloroplast] + 0.0106338 prot_G01424 [chloroplast] + 0.0170967 prot_G01637 [chloroplast] + 0.0033811 prot_G01673 [chloroplast] + 0.0118793 prot_G01704 [chloroplast] + 0.0266649 prot_G01748 [chloroplast] + 0.0144323 prot_P56761 [chloroplast] + 0.00342562 prot_P56779 [chloroplast] + 0.00150243 prot_P56781 [chloroplast] + 0.0025454 prot_P56782 [chloroplast] + 0.00239724 prot_P56790 [chloroplast] + 0.00163125 prot_P60129 [chloroplast] + 0.00139477 prot_P61839 [chloroplast] + 0.00161446 prot_P62095 [chloroplast] + 0.00152104 prot_P62100 [chloroplast] + 0.00138054 prot_P62109 [chloroplast] + 0.00172321 prot_P62113 [chloroplast] -> O2, oxygen [chloroplast] + 4 H+, proton [thylakoidLumen] + 2 Plastoquinol-9 [chloroplast]. photosystem II (EC 1.10.3.9), encoded by ATSah_0_CG10040 and ATSah_0_CG10210 and ATSah_0_CG10980 and ATSah_0_CG11100 and ATSah_0_1G15510 and ATSah_0_1G42560 and ATSah_0_1G60130 and ATSah_0_1G70900 and ATSah_0_2G15380 and ATSah_0_2G30860 and ATSah_0_3G30240 and ATSah_0_4G29200 and ATSah_0_5G64760 and AtCg00070 and AtCg00080 and AtCg00220 and AtCg00270 and AtCg00300 and AtCg00550 and AtCg00560 and AtCg00570 and AtCg00580 and AtCg00690 and AtCg00700.
- 2 H2O, water [chloroplast] + 4 H+, proton [chloroplast] + 4 Photon [chloroplast] + 2 Plastoquinone-9 [chloroplast] + 0.0101535 prot_G00236 [chloroplast] + 0.00851752 prot_G00247 [chloroplast] + 0.0043989 prot_G00294 [chloroplast] + 0.00585607 prot_G00357 [chloroplast] + 0.00411388 prot_G00602 [chloroplast] + 0.00354605 prot_G00645 [chloroplast] + 0.00334461 prot_G00899 [chloroplast] + 0.00721216 prot_G00996 [chloroplast] + 0.0106338 prot_G01424 [chloroplast] + 0.0115563 prot_G01681 [chloroplast] + 0.0033811 prot_G01701 [chloroplast] + 0.0170967 prot_G01712 [chloroplast] + 0.0266649 prot_G01748 [chloroplast] + 0.0144323 prot_P56761 [chloroplast] + 0.00342562 prot_P56779 [chloroplast] + 0.00150243 prot_P56781 [chloroplast] + 0.0025454 prot_P56782 [chloroplast] + 0.00239724 prot_P56790 [chloroplast] + 0.00163125 prot_P60129 [chloroplast] + 0.00139477 prot_P61839 [chloroplast] + 0.00161446 prot_P62095 [chloroplast] + 0.00152104 prot_P62100 [chloroplast] + 0.00138054 prot_P62109 [chloroplast] + 0.00172321 prot_P62113 [chloroplast] -> O2, oxygen [chloroplast] + 4 H+, proton [thylakoidLumen] + 2 Plastoquinol-9 [chloroplast]. photosystem II (EC 1.10.3.9), encoded by ATSah_0_CG10210 and ATSah_0_CG10340 and ATSah_0_CG10880 and ATSah_0_CG10890 and ATSah_0_1G15510 and ATSah_0_1G42560 and ATSah_0_1G60130 and ATSah_0_1G70900 and ATSah_0_2G15380 and ATSah_0_2G30860 and ATSah_0_3G30240 and ATSah_0_4G29200 and ATSah_0_5G64760 and AtCg00070 and AtCg00080 and AtCg00220 and AtCg00270 and AtCg00300 and AtCg00550 and AtCg00560 and AtCg00570 and AtCg00580 and AtCg00690 and AtCg00700.
- 2 H2O, water [chloroplast] + 4 H+, proton [chloroplast] + 4 Photon [chloroplast] + 2 Plastoquinone-9 [chloroplast] + 0.0101535 prot_G00236 [chloroplast] + 0.00851752 prot_G00247 [chloroplast] + 0.0043989 prot_G00294 [chloroplast] + 0.00585607 prot_G00357 [chloroplast] + 0.00411388 prot_G00602 [chloroplast] + 0.00354605 prot_G00645 [chloroplast] + 0.00334461 prot_G00899 [chloroplast] + 0.00721216 prot_G00996 [chloroplast] + 0.0106338 prot_G01424 [chloroplast] + 0.0266649 prot_G01579 [chloroplast] + 0.0033811 prot_G01701 [chloroplast] + 0.0118793 prot_G01704 [chloroplast] + 0.0170967 prot_G01712 [chloroplast] + 0.0144323 prot_P56761 [chloroplast] + 0.00342562 prot_P56779 [chloroplast] + 0.00150243 prot_P56781 [chloroplast] + 0.0025454 prot_P56782 [chloroplast] + 0.00239724 prot_P56790 [chloroplast] + 0.00163125 prot_P60129 [chloroplast] + 0.00139477 prot_P61839 [chloroplast] + 0.00161446 prot_P62095 [chloroplast] + 0.00152104 prot_P62100 [chloroplast] + 0.00138054 prot_P62109 [chloroplast] + 0.00172321 prot_P62113 [chloroplast] -> O2, oxygen [chloroplast] + 4 H+, proton [thylakoidLumen] + 2 Plastoquinol-9 [chloroplast]. photosystem II (EC 1.10.3.9), encoded by ATSah_0_CG10040 and ATSah_0_CG10480 and ATSah_0_CG10880 and ATSah_0_CG10890 and ATSah_0_1G15510 and ATSah_0_1G42560 and ATSah_0_1G60130 and ATSah_0_1G70900 and ATSah_0_2G15380 and ATSah_0_2G30860 and ATSah_0_3G30240 and ATSah_0_4G29200 and ATSah_0_5G64760 and AtCg00070 and AtCg00080 and AtCg00220 and AtCg00270 and AtCg00300 and AtCg00550 and AtCg00560 and AtCg00570 and AtCg00580 and AtCg00690 and AtCg00700.
- 2 H2O, water [chloroplast] + 4 H+, proton [chloroplast] + 4 Photon [chloroplast] + 2 Plastoquinone-9 [chloroplast] + 0.0101535 prot_G00236 [chloroplast] + 0.00851752 prot_G00247 [chloroplast] + 0.0043989 prot_G00294 [chloroplast] + 0.00585607 prot_G00357 [chloroplast] + 0.00411388 prot_G00602 [chloroplast] + 0.00354605 prot_G00645 [chloroplast] + 0.00334461 prot_G00899 [chloroplast] + 0.00721216 prot_G00996 [chloroplast] + 0.0106338 prot_G01424 [chloroplast] + 0.0170967 prot_G01637 [chloroplast] + 0.0118793 prot_G01662 [chloroplast] + 0.0033811 prot_G01701 [chloroplast] + 0.0266649 prot_G01748 [chloroplast] + 0.0144323 prot_P56761 [chloroplast] + 0.00342562 prot_P56779 [chloroplast] + 0.00150243 prot_P56781 [chloroplast] + 0.0025454 prot_P56782 [chloroplast] + 0.00239724 prot_P56790 [chloroplast] + 0.00163125 prot_P60129 [chloroplast] + 0.00139477 prot_P61839 [chloroplast] + 0.00161446 prot_P62095 [chloroplast] + 0.00152104 prot_P62100 [chloroplast] + 0.00138054 prot_P62109 [chloroplast] + 0.00172321 prot_P62113 [chloroplast] -> O2, oxygen [chloroplast] + 4 H+, proton [thylakoidLumen] + 2 Plastoquinol-9 [chloroplast]. photosystem II (EC 1.10.3.9), encoded by ATSah_0_CG10150 and ATSah_0_CG10210 and ATSah_0_CG10890 and ATSah_0_CG10980 and ATSah_0_1G15510 and ATSah_0_1G42560 and ATSah_0_1G60130 and ATSah_0_1G70900 and ATSah_0_2G15380 and ATSah_0_2G30860 and ATSah_0_3G30240 and ATSah_0_4G29200 and ATSah_0_5G64760 and AtCg00070 and AtCg00080 and AtCg00220 and AtCg00270 and AtCg00300 and AtCg00550 and AtCg00560 and AtCg00570 and AtCg00580 and AtCg00690 and AtCg00700.
- 2 H2O, water [chloroplast] + 4 H+, proton [chloroplast] + 4 Photon [chloroplast] + 2 Plastoquinone-9 [chloroplast] + 0.0101535 prot_G00236 [chloroplast] + 0.00851752 prot_G00247 [chloroplast] + 0.0043989 prot_G00294 [chloroplast] + 0.00585607 prot_G00357 [chloroplast] + 0.00411388 prot_G00602 [chloroplast] + 0.00354605 prot_G00645 [chloroplast] + 0.00334461 prot_G00899 [chloroplast] + 0.00721216 prot_G00996 [chloroplast] + 0.0106338 prot_G01424 [chloroplast] + 0.0033811 prot_G01591 [chloroplast] + 0.0118793 prot_G01662 [chloroplast] + 0.0170967 prot_G01712 [chloroplast] + 0.0266649 prot_G01748 [chloroplast] + 0.0144323 prot_P56761 [chloroplast] + 0.00342562 prot_P56779 [chloroplast] + 0.00150243 prot_P56781 [chloroplast] + 0.0025454 prot_P56782 [chloroplast] + 0.00239724 prot_P56790 [chloroplast] + 0.00163125 prot_P60129 [chloroplast] + 0.00139477 prot_P61839 [chloroplast] + 0.00161446 prot_P62095 [chloroplast] + 0.00152104 prot_P62100 [chloroplast] + 0.00138054 prot_P62109 [chloroplast] + 0.00172321 prot_P62113 [chloroplast] -> O2, oxygen [chloroplast] + 4 H+, proton [thylakoidLumen] + 2 Plastoquinol-9 [chloroplast]. photosystem II (EC 1.10.3.9), encoded by ATSah_0_CG10150 and ATSah_0_CG10210 and ATSah_0_CG10880 and ATSah_0_CG10990 and ATSah_0_1G15510 and ATSah_0_1G42560 and ATSah_0_1G60130 and ATSah_0_1G70900 and ATSah_0_2G15380 and ATSah_0_2G30860 and ATSah_0_3G30240 and ATSah_0_4G29200 and ATSah_0_5G64760 and AtCg00070 and AtCg00080 and AtCg00220 and AtCg00270 and AtCg00300 and AtCg00550 and AtCg00560 and AtCg00570 and AtCg00580 and AtCg00690 and AtCg00700.
- 2 H2O, water [chloroplast] + 4 H+, proton [chloroplast] + 4 Photon [chloroplast] + 2 Plastoquinone-9 [chloroplast] + 0.0101535 prot_G00236 [chloroplast] + 0.00851752 prot_G00247 [chloroplast] + 0.0043989 prot_G00294 [chloroplast] + 0.00585607 prot_G00357 [chloroplast] + 0.00411388 prot_G00602 [chloroplast] + 0.00354605 prot_G00645 [chloroplast] + 0.00334461 prot_G00899 [chloroplast] + 0.00721216 prot_G00996 [chloroplast] + 0.0106338 prot_G01424 [chloroplast] + 0.0170967 prot_G01606 [chloroplast] + 0.0033811 prot_G01701 [chloroplast] + 0.0118793 prot_G01704 [chloroplast] + 0.0266649 prot_G01748 [chloroplast] + 0.0144323 prot_P56761 [chloroplast] + 0.00342562 prot_P56779 [chloroplast] + 0.00150243 prot_P56781 [chloroplast] + 0.0025454 prot_P56782 [chloroplast] + 0.00239724 prot_P56790 [chloroplast] + 0.00163125 prot_P60129 [chloroplast] + 0.00139477 prot_P61839 [chloroplast] + 0.00161446 prot_P62095 [chloroplast] + 0.00152104 prot_P62100 [chloroplast] + 0.00138054 prot_P62109 [chloroplast] + 0.00172321 prot_P62113 [chloroplast] -> O2, oxygen [chloroplast] + 4 H+, proton [thylakoidLumen] + 2 Plastoquinol-9 [chloroplast]. photosystem II (EC 1.10.3.9), encoded by ATSah_0_CG10040 and ATSah_0_CG10210 and ATSah_0_CG10890 and ATSah_0_CG11090 and ATSah_0_1G15510 and ATSah_0_1G42560 and ATSah_0_1G60130 and ATSah_0_1G70900 and ATSah_0_2G15380 and ATSah_0_2G30860 and ATSah_0_3G30240 and ATSah_0_4G29200 and ATSah_0_5G64760 and AtCg00070 and AtCg00080 and AtCg00220 and AtCg00270 and AtCg00300 and AtCg00550 and AtCg00560 and AtCg00570 and AtCg00580 and AtCg00690 and AtCg00700.
- 2 H2O, water [chloroplast] + 4 H+, proton [chloroplast] + 4 Photon [chloroplast] + 2 Plastoquinone-9 [chloroplast] + 0.0101535 prot_G00236 [chloroplast] + 0.00851752 prot_G00247 [chloroplast] + 0.0043989 prot_G00294 [chloroplast] + 0.00585607 prot_G00357 [chloroplast] + 0.00411388 prot_G00602 [chloroplast] + 0.00354605 prot_G00645 [chloroplast] + 0.00334461 prot_G00899 [chloroplast] + 0.00721216 prot_G00996 [chloroplast] + 0.0106338 prot_G01424 [chloroplast] + 0.0033811 prot_G01673 [chloroplast] + 0.0118793 prot_G01704 [chloroplast] + 0.0170967 prot_G01712 [chloroplast] + 0.0266649 prot_G01748 [chloroplast] + 0.0144323 prot_P56761 [chloroplast] + 0.00342562 prot_P56779 [chloroplast] + 0.00150243 prot_P56781 [chloroplast] + 0.0025454 prot_P56782 [chloroplast] + 0.00239724 prot_P56790 [chloroplast] + 0.00163125 prot_P60129 [chloroplast] + 0.00139477 prot_P61839 [chloroplast] + 0.00161446 prot_P62095 [chloroplast] + 0.00152104 prot_P62100 [chloroplast] + 0.00138054 prot_P62109 [chloroplast] + 0.00172321 prot_P62113 [chloroplast] -> O2, oxygen [chloroplast] + 4 H+, proton [thylakoidLumen] + 2 Plastoquinol-9 [chloroplast]. photosystem II (EC 1.10.3.9), encoded by ATSah_0_CG10040 and ATSah_0_CG10210 and ATSah_0_CG10880 and ATSah_0_CG11100 and ATSah_0_1G15510 and ATSah_0_1G42560 and ATSah_0_1G60130 and ATSah_0_1G70900 and ATSah_0_2G15380 and ATSah_0_2G30860 and ATSah_0_3G30240 and ATSah_0_4G29200 and ATSah_0_5G64760 and AtCg00070 and AtCg00080 and AtCg00220 and AtCg00270 and AtCg00300 and AtCg00550 and AtCg00560 and AtCg00570 and AtCg00580 and AtCg00690 and AtCg00700.
- 2 H2O, water [chloroplast] + 4 H+, proton [chloroplast] + 4 Photon [chloroplast] + 2 Plastoquinone-9 [chloroplast] + 0.0101535 prot_G00236 [chloroplast] + 0.00851752 prot_G00247 [chloroplast] + 0.0043989 prot_G00294 [chloroplast] + 0.00585607 prot_G00357 [chloroplast] + 0.00411388 prot_G00602 [chloroplast] + 0.00354605 prot_G00645 [chloroplast] + 0.00334461 prot_G00899 [chloroplast] + 0.00721216 prot_G00996 [chloroplast] + 0.0106338 prot_G01424 [chloroplast] + 0.0170967 prot_G01637 [chloroplast] + 0.0033811 prot_G01673 [chloroplast] + 0.0118793 prot_G01693 [chloroplast] + 0.0266649 prot_G01737 [chloroplast] + 0.0144323 prot_P56761 [chloroplast] + 0.00342562 prot_P56779 [chloroplast] + 0.00150243 prot_P56781 [chloroplast] + 0.0025454 prot_P56782 [chloroplast] + 0.00239724 prot_P56790 [chloroplast] + 0.00163125 prot_P60129 [chloroplast] + 0.00139477 prot_P61839 [chloroplast] + 0.00161446 prot_P62095 [chloroplast] + 0.00152104 prot_P62100 [chloroplast] + 0.00138054 prot_P62109 [chloroplast] + 0.00172321 prot_P62113 [chloroplast] -> O2, oxygen [chloroplast] + 4 H+, proton [thylakoidLumen] + 2 Plastoquinol-9 [chloroplast]. photosystem II (EC 1.10.3.9), encoded by ATSah_0_CG10660 and ATSah_0_CG10980 and ATSah_0_CG11100 and ATSah_0_CG11420 and ATSah_0_1G15510 and ATSah_0_1G42560 and ATSah_0_1G60130 and ATSah_0_1G70900 and ATSah_0_2G15380 and ATSah_0_2G30860 and ATSah_0_3G30240 and ATSah_0_4G29200 and ATSah_0_5G64760 and AtCg00070 and AtCg00080 and AtCg00220 and AtCg00270 and AtCg00300 and AtCg00550 and AtCg00560 and AtCg00570 and AtCg00580 and AtCg00690 and AtCg00700.
- 2 H2O, water [chloroplast] + 4 H+, proton [chloroplast] + 4 Photon [chloroplast] + 2 Plastoquinone-9 [chloroplast] + 0.0101535 prot_G00236 [chloroplast] + 0.00851752 prot_G00247 [chloroplast] + 0.0043989 prot_G00294 [chloroplast] + 0.00585607 prot_G00357 [chloroplast] + 0.00411388 prot_G00602 [chloroplast] + 0.00354605 prot_G00645 [chloroplast] + 0.00334461 prot_G00899 [chloroplast] + 0.00721216 prot_G00996 [chloroplast] + 0.0106338 prot_G01424 [chloroplast] + 0.0033811 prot_G01591 [chloroplast] + 0.0170967 prot_G01637 [chloroplast] + 0.0118793 prot_G01704 [chloroplast] + 0.0266649 prot_G01748 [chloroplast] + 0.0144323 prot_P56761 [chloroplast] + 0.00342562 prot_P56779 [chloroplast] + 0.00150243 prot_P56781 [chloroplast] + 0.0025454 prot_P56782 [chloroplast] + 0.00239724 prot_P56790 [chloroplast] + 0.00163125 prot_P60129 [chloroplast] + 0.00139477 prot_P61839 [chloroplast] + 0.00161446 prot_P62095 [chloroplast] + 0.00152104 prot_P62100 [chloroplast] + 0.00138054 prot_P62109 [chloroplast] + 0.00172321 prot_P62113 [chloroplast] -> O2, oxygen [chloroplast] + 4 H+, proton [thylakoidLumen] + 2 Plastoquinol-9 [chloroplast]. photosystem II (EC 1.10.3.9), encoded by ATSah_0_CG10040 and ATSah_0_CG10210 and ATSah_0_CG10980 and ATSah_0_CG10990 and ATSah_0_1G15510 and ATSah_0_1G42560 and ATSah_0_1G60130 and ATSah_0_1G70900 and ATSah_0_2G15380 and ATSah_0_2G30860 and ATSah_0_3G30240 and ATSah_0_4G29200 and ATSah_0_5G64760 and AtCg00070 and AtCg00080 and AtCg00220 and AtCg00270 and AtCg00300 and AtCg00550 and AtCg00560 and AtCg00570 and AtCg00580 and AtCg00690 and AtCg00700.
- 2 H2O, water [chloroplast] + 4 H+, proton [chloroplast] + 4 Photon [chloroplast] + 2 Plastoquinone-9 [chloroplast] + 0.0101535 prot_G00236 [chloroplast] + 0.00851752 prot_G00247 [chloroplast] + 0.0043989 prot_G00294 [chloroplast] + 0.00585607 prot_G00357 [chloroplast] + 0.00411388 prot_G00602 [chloroplast] + 0.00354605 prot_G00645 [chloroplast] + 0.00334461 prot_G00899 [chloroplast] + 0.00721216 prot_G00996 [chloroplast] + 0.0106338 prot_G01424 [chloroplast] + 0.0118793 prot_G01662 [chloroplast] + 0.0033811 prot_G01701 [chloroplast] + 0.0170967 prot_G01712 [chloroplast] + 0.0266649 prot_G01748 [chloroplast] + 0.0144323 prot_P56761 [chloroplast] + 0.00342562 prot_P56779 [chloroplast] + 0.00150243 prot_P56781 [chloroplast] + 0.0025454 prot_P56782 [chloroplast] + 0.00239724 prot_P56790 [chloroplast] + 0.00163125 prot_P60129 [chloroplast] + 0.00139477 prot_P61839 [chloroplast] + 0.00161446 prot_P62095 [chloroplast] + 0.00152104 prot_P62100 [chloroplast] + 0.00138054 prot_P62109 [chloroplast] + 0.00172321 prot_P62113 [chloroplast] -> O2, oxygen [chloroplast] + 4 H+, proton [thylakoidLumen] + 2 Plastoquinol-9 [chloroplast]. photosystem II (EC 1.10.3.9), encoded by ATSah_0_CG10150 and ATSah_0_CG10210 and ATSah_0_CG10880 and ATSah_0_CG10890 and ATSah_0_1G15510 and ATSah_0_1G42560 and ATSah_0_1G60130 and ATSah_0_1G70900 and ATSah_0_2G15380 and ATSah_0_2G30860 and ATSah_0_3G30240 and ATSah_0_4G29200 and ATSah_0_5G64760 and AtCg00070 and AtCg00080 and AtCg00220 and AtCg00270 and AtCg00300 and AtCg00550 and AtCg00560 and AtCg00570 and AtCg00580 and AtCg00690 and AtCg00700.
- 2 H2O, water [chloroplast] + 4 H+, proton [chloroplast] + 4 Photon [chloroplast] + 2 Plastoquinone-9 [chloroplast] + 0.0101535 prot_G00236 [chloroplast] + 0.00851752 prot_G00247 [chloroplast] + 0.0043989 prot_G00294 [chloroplast] + 0.00585607 prot_G00357 [chloroplast] + 0.00411388 prot_G00602 [chloroplast] + 0.00354605 prot_G00645 [chloroplast] + 0.00334461 prot_G00899 [chloroplast] + 0.00721216 prot_G00996 [chloroplast] + 0.0106338 prot_G01424 [chloroplast] + 0.0170967 prot_G01637 [chloroplast] + 0.0033811 prot_G01701 [chloroplast] + 0.0118793 prot_G01704 [chloroplast] + 0.0266649 prot_G01748 [chloroplast] + 0.0144323 prot_P56761 [chloroplast] + 0.00342562 prot_P56779 [chloroplast] + 0.00150243 prot_P56781 [chloroplast] + 0.0025454 prot_P56782 [chloroplast] + 0.00239724 prot_P56790 [chloroplast] + 0.00163125 prot_P60129 [chloroplast] + 0.00139477 prot_P61839 [chloroplast] + 0.00161446 prot_P62095 [chloroplast] + 0.00152104 prot_P62100 [chloroplast] + 0.00138054 prot_P62109 [chloroplast] + 0.00172321 prot_P62113 [chloroplast] -> O2, oxygen [chloroplast] + 4 H+, proton [thylakoidLumen] + 2 Plastoquinol-9 [chloroplast]. photosystem II (EC 1.10.3.9), encoded by ATSah_0_CG10040 and ATSah_0_CG10210 and ATSah_0_CG10890 and ATSah_0_CG10980 and ATSah_0_1G15510 and ATSah_0_1G42560 and ATSah_0_1G60130 and ATSah_0_1G70900 and ATSah_0_2G15380 and ATSah_0_2G30860 and ATSah_0_3G30240 and ATSah_0_4G29200 and ATSah_0_5G64760 and AtCg00070 and AtCg00080 and AtCg00220 and AtCg00270 and AtCg00300 and AtCg00550 and AtCg00560 and AtCg00570 and AtCg00580 and AtCg00690 and AtCg00700.
- 2 H2O, water [chloroplast] + 4 H+, proton [chloroplast] + 4 Photon [chloroplast] + 2 Plastoquinone-9 [chloroplast] + 0.0101535 prot_G00236 [chloroplast] + 0.00851752 prot_G00247 [chloroplast] + 0.0043989 prot_G00294 [chloroplast] + 0.00585607 prot_G00357 [chloroplast] + 0.00411388 prot_G00602 [chloroplast] + 0.00354605 prot_G00645 [chloroplast] + 0.00334461 prot_G00899 [chloroplast] + 0.00721216 prot_G00996 [chloroplast] + 0.0106338 prot_G01424 [chloroplast] + 0.0033811 prot_G01591 [chloroplast] + 0.0118793 prot_G01704 [chloroplast] + 0.0170967 prot_G01712 [chloroplast] + 0.0266649 prot_G01748 [chloroplast] + 0.0144323 prot_P56761 [chloroplast] + 0.00342562 prot_P56779 [chloroplast] + 0.00150243 prot_P56781 [chloroplast] + 0.0025454 prot_P56782 [chloroplast] + 0.00239724 prot_P56790 [chloroplast] + 0.00163125 prot_P60129 [chloroplast] + 0.00139477 prot_P61839 [chloroplast] + 0.00161446 prot_P62095 [chloroplast] + 0.00152104 prot_P62100 [chloroplast] + 0.00138054 prot_P62109 [chloroplast] + 0.00172321 prot_P62113 [chloroplast] -> O2, oxygen [chloroplast] + 4 H+, proton [thylakoidLumen] + 2 Plastoquinol-9 [chloroplast]. photosystem II (EC 1.10.3.9), encoded by ATSah_0_CG10040 and ATSah_0_CG10210 and ATSah_0_CG10880 and ATSah_0_CG10990 and ATSah_0_1G15510 and ATSah_0_1G42560 and ATSah_0_1G60130 and ATSah_0_1G70900 and ATSah_0_2G15380 and ATSah_0_2G30860 and ATSah_0_3G30240 and ATSah_0_4G29200 and ATSah_0_5G64760 and AtCg00070 and AtCg00080 and AtCg00220 and AtCg00270 and AtCg00300 and AtCg00550 and AtCg00560 and AtCg00570 and AtCg00580 and AtCg00690 and AtCg00700.
- 2 H2O, water [chloroplast] + 4 H+, proton [chloroplast] + 4 Photon [chloroplast] + 2 Plastoquinone-9 [chloroplast] + 0.0101535 prot_G00236 [chloroplast] + 0.00851752 prot_G00247 [chloroplast] + 0.0043989 prot_G00294 [chloroplast] + 0.00585607 prot_G00357 [chloroplast] + 0.00411388 prot_G00602 [chloroplast] + 0.00354605 prot_G00645 [chloroplast] + 0.00334461 prot_G00899 [chloroplast] + 0.00721216 prot_G00996 [chloroplast] + 0.0106338 prot_G01424 [chloroplast] + 0.0033811 prot_G01701 [chloroplast] + 0.0118793 prot_G01704 [chloroplast] + 0.0170967 prot_G01712 [chloroplast] + 0.0266649 prot_G01748 [chloroplast] + 0.0144323 prot_P56761 [chloroplast] + 0.00342562 prot_P56779 [chloroplast] + 0.00150243 prot_P56781 [chloroplast] + 0.0025454 prot_P56782 [chloroplast] + 0.00239724 prot_P56790 [chloroplast] + 0.00163125 prot_P60129 [chloroplast] + 0.00139477 prot_P61839 [chloroplast] + 0.00161446 prot_P62095 [chloroplast] + 0.00152104 prot_P62100 [chloroplast] + 0.00138054 prot_P62109 [chloroplast] + 0.00172321 prot_P62113 [chloroplast] -> O2, oxygen [chloroplast] + 4 H+, proton [thylakoidLumen] + 2 Plastoquinol-9 [chloroplast]. photosystem II (EC 1.10.3.9), encoded by ATSah_0_CG10040 and ATSah_0_CG10210 and ATSah_0_CG10880 and ATSah_0_CG10890 and ATSah_0_1G15510 and ATSah_0_1G42560 and ATSah_0_1G60130 and ATSah_0_1G70900 and ATSah_0_2G15380 and ATSah_0_2G30860 and ATSah_0_3G30240 and ATSah_0_4G29200 and ATSah_0_5G64760 and AtCg00070 and AtCg00080 and AtCg00220 and AtCg00270 and AtCg00300 and AtCg00550 and AtCg00560 and AtCg00570 and AtCg00580 and AtCg00690 and AtCg00700.
- 2 H2O, water [chloroplast] + 4 H+, proton [chloroplast] + 4 Photon [chloroplast] + 2 Plastoquinone-9 [chloroplast] + 0.0101535 prot_G00236 [chloroplast] + 0.00851752 prot_G00247 [chloroplast] + 0.0043989 prot_G00294 [chloroplast] + 0.00585607 prot_G00357 [chloroplast] + 0.00411388 prot_G00602 [chloroplast] + 0.00354605 prot_G00645 [chloroplast] + 0.00334461 prot_G00899 [chloroplast] + 0.00747528 prot_G01087 [chloroplast] + 0.0106338 prot_G01424 [chloroplast] + 0.0170967 prot_G01606 [chloroplast] + 0.0033811 prot_G01673 [chloroplast] + 0.0118793 prot_G01719 [chloroplast] + 0.0266649 prot_G01737 [chloroplast] + 0.0144323 prot_P56761 [chloroplast] + 0.00342562 prot_P56779 [chloroplast] + 0.00150243 prot_P56781 [chloroplast] + 0.0025454 prot_P56782 [chloroplast] + 0.00239724 prot_P56790 [chloroplast] + 0.00163125 prot_P60129 [chloroplast] + 0.00139477 prot_P61839 [chloroplast] + 0.00161446 prot_P62095 [chloroplast] + 0.00152104 prot_P62100 [chloroplast] + 0.00138054 prot_P62109 [chloroplast] + 0.00172321 prot_P62113 [chloroplast] -> O2, oxygen [chloroplast] + 4 H+, proton [thylakoidLumen] + 2 Plastoquinol-9 [chloroplast]. photosystem II (EC 1.10.3.9), encoded by ATSah_0_CG10660 and ATSah_0_CG11090 and ATSah_0_CG11100 and ATSah_0_CG11620 and ATSah_0_1G15510 and ATSah_0_1G42560 and ATSah_0_1G60130 and ATSah_0_1G70900 and ATSah_0_2G15380 and ATSah_0_2G30860 and ATSah_0_3G30240 and ATSah_0_4G14820 and ATSah_0_5G64760 and AtCg00070 and AtCg00080 and AtCg00220 and AtCg00270 and AtCg00300 and AtCg00550 and AtCg00560 and AtCg00570 and AtCg00580 and AtCg00690 and AtCg00700.
- 2 H2O, water [chloroplast] + 4 H+, proton [chloroplast] + 4 Photon [chloroplast] + 2 Plastoquinone-9 [chloroplast] + 0.0101535 prot_G00236 [chloroplast] + 0.00851752 prot_G00247 [chloroplast] + 0.0043989 prot_G00294 [chloroplast] + 0.00585607 prot_G00357 [chloroplast] + 0.00411388 prot_G00602 [chloroplast] + 0.00354605 prot_G00645 [chloroplast] + 0.00334461 prot_G00899 [chloroplast] + 0.00747528 prot_G01087 [chloroplast] + 0.0106338 prot_G01424 [chloroplast] + 0.0170967 prot_G01606 [chloroplast] + 0.0033811 prot_G01673 [chloroplast] + 0.0118793 prot_G01719 [chloroplast] + 0.0266649 prot_G01722 [chloroplast] + 0.0144323 prot_P56761 [chloroplast] + 0.00342562 prot_P56779 [chloroplast] + 0.00150243 prot_P56781 [chloroplast] + 0.0025454 prot_P56782 [chloroplast] + 0.00239724 prot_P56790 [chloroplast] + 0.00163125 prot_P60129 [chloroplast] + 0.00139477 prot_P61839 [chloroplast] + 0.00161446 prot_P62095 [chloroplast] + 0.00152104 prot_P62100 [chloroplast] + 0.00138054 prot_P62109 [chloroplast] + 0.00172321 prot_P62113 [chloroplast] -> O2, oxygen [chloroplast] + 4 H+, proton [thylakoidLumen] + 2 Plastoquinol-9 [chloroplast]. photosystem II (EC 1.10.3.9), encoded by ATSah_0_CG10620 and ATSah_0_CG11090 and ATSah_0_CG11100 and ATSah_0_CG11620 and ATSah_0_1G15510 and ATSah_0_1G42560 and ATSah_0_1G60130 and ATSah_0_1G70900 and ATSah_0_2G15380 and ATSah_0_2G30860 and ATSah_0_3G30240 and ATSah_0_4G14820 and ATSah_0_5G64760 and AtCg00070 and AtCg00080 and AtCg00220 and AtCg00270 and AtCg00300 and AtCg00550 and AtCg00560 and AtCg00570 and AtCg00580 and AtCg00690 and AtCg00700.

Subsystem: Water-water cycle